2-Acyl-sn-glycero-3-phosphoglycerol (N-C16:0) metabolism (SMP0679179)

Organism: Bacteroides stercoris ATCC 43183
Category: Metabolite Pathway / Metabolic
Propagated by homology from SMP0653536

Description
The metabolism of 1-Acyl-sn-glycero-3-phosphoethanolamine compounds represents a tightly coordinated sequence of biosynthetic and degradative processes that connect lipid metabolism with central carbon pathways such as glycolysis. The pathway typically begins with the formation of glycerol 3-phosphate, generated through the NADPH-dependent reduction of dihydroxyacetone phosphate (DHAP) by glycerol-3-phosphate dehydrogenase, linking the lipid pathway to glycolytic intermediates. This glycerol 3-phosphate then serves as a foundational scaffold for phospholipid biosynthesis. In the first acylation step, glycerol-3-phosphate acyltransferase transfers an acyl group from a corresponding acyl-CoA (such as lauroyl-, myristoyl-, or palmitoyl-CoA) to the sn-1 position, producing a lysophosphatidic acid (LysoPA) species. A second acyl chain, typically unsaturated, is added at the sn-2 position by 1-acylglycerol-3-phosphate O-acyltransferase, forming a fully acylated phosphatidic acid (PA). This PA is then activated by CDP-diglyceride synthetase using cytidine triphosphate (CTP) to yield CDP-diacylglycerol (CDP-DG), a key intermediate in the biosynthesis of phospholipids. Through the action of phosphatidylserine synthase, L-serine is incorporated to form phosphatidylserine (PS), which is subsequently decarboxylated by phosphatidylserine decarboxylase to produce phosphatidylethanolamine (PE). This PE can then undergo N-acylation of its ethanolamine headgroup, catalyzed by phospholipase A1, which transfers an additional acyl group (often saturated) from an acyl-CoA to form 1-Acyl-sn-glycero-3-phosphoethanolamine (N-acyl-PE). At this point, the N-acyl-PE molecule may function as a membrane-associated signaling or structural lipid. However, it can also be routed back into central metabolism. Glycerophosphoryl diester phosphodiesterase hydrolyzes the compound to yield 1-acyl-sn-glycerol 3-phosphate, ethanolamine, and a proton. The liberated ethanolamine is further catabolized by ethanolamine ammonia-lyase, which converts it into acetaldehyde and ammonia. Acetaldehyde is then oxidized by acetaldehyde dehydrogenase in the presence of NAD⁺ and Coenzyme A to form acetyl-CoA, a core metabolic intermediate that feeds directly into the TCA cycle or glycolysis via the acetyl-CoA.